Nicotinate and nicotinamide metabolism in Anaerotruncus colihominis DSM 17241
Subsystem of . (ModelSEED/MicrobiomeNotebooks), a genome-scale metabolic model of Anaerotruncus colihominis DSM 17241. It holds 16 reactions and 14 genes.
The model file names no subsystems; reactions are grouped by the subsystem or pathway that their identifiers have in BiGG, VMH, KEGG or MetaCyc, so a group may be only a fragment of its pathway.

reaction | equation | compartment | EC | gene rule | PMID
rxn01670_c0: Nicotinamide ribonucleotide phosphohydrolase | H2O + Nicotinamide ribonucleotide => Phosphate + N-Ribosylnicotinamide | cytosol | 3.1.3.5 | NOEGFN_05045 or NOEGFN_06695 | -
rxn01646_c0: N-Ribosylnicotinamide:orthophosphate ribosyltransferase | Phosphate + N-Ribosylnicotinamide <=> H+ + Nicotinamide + Ribose 1-phosphate | cytosol | 2.4.2.1 | NOEGFN_05910 | -
rxn00938_c0: Nicotinamide amidohydrolase | H2O + Nicotinamide => NH3 + Niacin | cytosol | 3.5.1.19, 3.5.1.4 | NOEGFN_09090 or NOEGFN_12770 | -
rxn08981_c0: nicotinic acid mononucleotide pyrophosphorylase | H2O + ATP + PRPP + Niacin => ADP + Phosphate + PPi + H+ + Nicotinate ribonucleotide | cytosol | 2.4.2.11, 6.3.4.21 | NOEGFN_09590 | -
rxn02400_c0: Nicotinate D-ribonucleotide phosphohydrolase | H2O + Nicotinate ribonucleotide => Phosphate + Nicotinate D-ribonucleoside | cytosol | 3.1.3.5 | NOEGFN_05045 or NOEGFN_06695 | -
rxn01647_c0: Nicotinate D-ribonucleoside:orthophosphate ribosyltransferase | Phosphate + Nicotinate D-ribonucleoside <=> H+ + Niacin + Ribose 1-phosphate | cytosol | 2.4.2.1 | NOEGFN_05910 | -
rxn01265_c0: Nicotinate D-ribonucleotide:diphosphate phosphoribosyltransferase | PPi + Nicotinate ribonucleotide <=> PRPP + Niacin | cytosol | 2.4.2.11 | NOEGFN_09590 | -
rxn01669_c0: Nicotinamide-D-ribonucleotide amidohydrolase | H2O + Nicotinamide ribonucleotide <=> NH3 + Nicotinate ribonucleotide | cytosol | 3.5.1.42 | NOEGFN_00110 or NOEGFN_16030 | -
rxn02155_c0: ATP:nicotinamide-nucleotide adenylyltransferase | ATP + Nicotinate ribonucleotide <=> PPi + Deamido-NAD | cytosol | 2.7.7.1, 2.7.7.18 | NOEGFN_05995 or NOEGFN_06835 | -
rxn00190_c0: Deamido-NAD+:L-glutamine amido-ligase (AMP-forming) | H2O + ATP + L-Glutamine + Deamido-NAD => NAD + PPi + AMP + L-Glutamate + 2 H+ | cytosol | 6.3.5.1 | NOEGFN_01770 | -
rxn00138_c0: deamido-NAD+:ammonia ligase (AMP-forming) | ATP + NH3 + Deamido-NAD => NAD + PPi + AMP + 2 H+ | cytosol | 6.3.1.5, 6.3.5.1 | NOEGFN_01770 | -
rxn05119_c0: L-aspartate:NAD+ oxidoreductase (deaminating) | NAD + L-Aspartate => NADH + 2 H+ + Iminoaspartate | cytosol | 1.4.1.21 | NOEGFN_08775 | -
rxn00105_c0: ATP:nicotinamide-nucleotide adenylyltransferase | ATP + Nicotinamide ribonucleotide => NAD + PPi | cytosol | 2.7.7.1, 2.7.7.18 | NOEGFN_05995 or NOEGFN_06835 | -
rxn05117_c0: L-aspartate:NADP+ oxidoreductase (deaminating) | NADP + L-Aspartate => NADPH + 2 H+ + Iminoaspartate | cytosol | 1.4.1.21 | NOEGFN_08775 | -
rxn00077_c0: ATP:NAD+ 2'-phosphotransferase | ATP + NAD <=> NADP + ADP + H+ | cytosol | 2.7.1.23 | NOEGFN_09400 | -
rxn00338_c0: L-aspartate:oxygen oxidoreductase | O2 + L-Aspartate => H2O2 + H+ + Iminoaspartate | cytosol | 1.4.3.16 | NOEGFN_10010 | -

Genes: NOEGFN_05045, NOEGFN_06695, NOEGFN_01770, NOEGFN_08775, NOEGFN_00110, NOEGFN_16030, NOEGFN_09090, NOEGFN_12770, NOEGFN_05995, NOEGFN_06835, NOEGFN_05910, NOEGFN_09590, NOEGFN_09400, NOEGFN_10010